AGORA2 Enterococcus faecalis B3286: Citric acid cycle
Organism: Enterococcus faecalis B3286
4 reactions and 6 genes.

1. Citrate Lyase (CITL), EC 4.1.3.6
   Citrate -> Acetate + Oxaloacetate  (cytosol)
   Genes: SQ1_RS04175 or SQ1_RS04170 or SQ1_RS04180

2. Malate Dehydrogenase (MDH), EC 1.1.1.299, 1.1.1.37
   L-malate + NAD+ <-> H+ + NADH + Oxaloacetate  (cytosol)
   Genes: 1157397.3.246_38.peg or 1157397.3.677_38.peg

3. fumarate reductase (FRD7), EC 1.3.99.1
   Fumarate + Ubiquinol-8 -> Ubiquinone-8 + Succinate  (cytosol)

4. succinate dehydrogenase (SUCD1), EC 1.3.5.2
   FAD + Succinate <-> FADH2 + Fumarate  (cytosol)
   Genes: SQ1_RS16160